Generated by homology with MetaCyc database (JunGeng/Microbiota-D3), a genome-scale metabolic model of Ruminococcaceae bacterium D16: subsystems with one or two reactions (part 2 of 4)

1. fructokinase;ATP:D-fructose 6-phosphotransferase;manno(fructo)kinase, EC 2.7.1.4
   ATP + beta-D-fructofuranose -> ADP + beta-D-fructofuranose 6-phosphate + H+  (system)
   Genes: WP_008980020.1 or WP_008980093.1 or WP_008981592.1 or WP_008981729.1
Subsystem: sucrose degradation VII (sucrose 3-dehydrogenase)

1. NADP-dependent formate dehydrogenase, EC 1.17.1.10
   formate + NADP+ <-> CO2 + NADPH  (system)
   Genes: WP_040649011.1
Subsystem: carbon tetrachloride degradation II

1. geranylgeranyl pyrophosphate synthase;geranylgeranyl diohosphate synthase;geranylgeranyl diphosphate synthase;omega,E,E,E-geranyl-geranyl diphosphate synthase;farnesyltranstransferase;fusicoccadiene synthase, EC 2.5.1.29
   isopentenyl diphosphate + (2E,6E)-farnesyl diphosphate -> geranylgeranyl diphosphate + diphosphate  (system)
   Genes: WP_008980560.1
Subsystem: brassicicene C biosynthesis

1. geranylgeranyl pyrophosphate synthase;geranylgeranyl diohosphate synthase;geranylgeranyl diphosphate synthase;omega,E,E,E-geranyl-geranyl diphosphate synthase;farnesyltranstransferase;fusicoccadiene synthase, EC 2.5.1.29
   isopentenyl diphosphate + (2E,6E)-farnesyl diphosphate -> geranylgeranyl diphosphate + diphosphate  (system)
   Genes: WP_008980560.1
Subsystem: fusicoccin A biosynthesis

1. geranylgeranyl pyrophosphate synthase;geranylgeranyl diohosphate synthase;geranylgeranyl diphosphate synthase;omega,E,E,E-geranyl-geranyl diphosphate synthase;farnesyltranstransferase;fusicoccadiene synthase, EC 2.5.1.29
   isopentenyl diphosphate + (2E,6E)-farnesyl diphosphate -> geranylgeranyl diphosphate + diphosphate  (system)
   Genes: WP_008980560.1
Subsystem: geranylgeranyl diphosphate biosynthesis

1. geranylgeranyl pyrophosphate synthase;geranylgeranyl diohosphate synthase;geranylgeranyl diphosphate synthase;omega,E,E,E-geranyl-geranyl diphosphate synthase;farnesyltranstransferase;fusicoccadiene synthase, EC 2.5.1.29
   isopentenyl diphosphate + (2E,6E)-farnesyl diphosphate -> geranylgeranyl diphosphate + diphosphate  (system)
   Genes: WP_008980560.1
Subsystem: methyl phomopsenoate biosynthesis

1. geranylgeranyl pyrophosphate synthase;geranylgeranyl diohosphate synthase;geranylgeranyl diphosphate synthase;omega,E,E,E-geranyl-geranyl diphosphate synthase;farnesyltranstransferase;fusicoccadiene synthase, EC 2.5.1.29
   isopentenyl diphosphate + (2E,6E)-farnesyl diphosphate -> geranylgeranyl diphosphate + diphosphate  (system)
   Genes: WP_008980560.1
Subsystem: ophiobolin F biosynthesis

1. geranylgeranyl pyrophosphate synthase;geranylgeranyl diohosphate synthase;geranylgeranyl diphosphate synthase;omega,E,E,E-geranyl-geranyl diphosphate synthase;farnesyltranstransferase;fusicoccadiene synthase, EC 2.5.1.29
   isopentenyl diphosphate + (2E,6E)-farnesyl diphosphate -> geranylgeranyl diphosphate + diphosphate  (system)
   Genes: WP_008980560.1
Subsystem: paspaline biosynthesis

1. geranylgeranyl pyrophosphate synthase;geranylgeranyl diohosphate synthase;geranylgeranyl diphosphate synthase;omega,E,E,E-geranyl-geranyl diphosphate synthase;farnesyltranstransferase;fusicoccadiene synthase, EC 2.5.1.29
   isopentenyl diphosphate + (2E,6E)-farnesyl diphosphate -> geranylgeranyl diphosphate + diphosphate  (system)
   Genes: WP_008980560.1
Subsystem: plaunotol biosynthesis

1. geranylgeranyl pyrophosphate synthase;geranylgeranyl diohosphate synthase;geranylgeranyl diphosphate synthase;omega,E,E,E-geranyl-geranyl diphosphate synthase;farnesyltranstransferase;fusicoccadiene synthase, EC 2.5.1.29
   isopentenyl diphosphate + (2E,6E)-farnesyl diphosphate -> geranylgeranyl diphosphate + diphosphate  (system)
   Genes: WP_008980560.1
Subsystem: stellatic acid biosynthesis

1. riboflavin kinase, EC 2.7.1.26
   ATP + riboflavin -> ADP + FMN + H+  (system)
   Genes: WP_008981121.1
2. FAD synthetase;FMN adenylyltransferase, EC 2.7.7.2
   ATP + FMN + H+ -> FAD + diphosphate  (system)
   Genes: WP_008981121.1
Subsystem: flavin biosynthesis IV (mammalian)

1. cysteine desulfurase;L-cysteine:[protein cysteine] sulfurtransferase
   L-cysteine + -Cys- -> L-alanine + C15812  (system)
   Genes: WP_008981308.1 or WP_008982802.1
Subsystem: L-alanine biosynthesis III

1. cysteine desulfurase;L-cysteine:[protein cysteine] sulfurtransferase
   L-cysteine + -Cys- -> L-alanine + C15812  (system)
   Genes: WP_008981308.1 or WP_008982802.1
Subsystem: molybdenum cofactor biosynthesis

1. cysteine desulfurase;L-cysteine:[protein cysteine] sulfurtransferase
   L-cysteine + -Cys- -> L-alanine + C15812  (system)
   Genes: WP_008981308.1 or WP_008982802.1
Subsystem: tRNA-uridine 2-thiolation (cytoplasmic)

1. cysteine desulfurase;L-cysteine:[protein cysteine] sulfurtransferase
   L-cysteine + -Cys- -> L-alanine + C15812  (system)
   Genes: WP_008981308.1 or WP_008982802.1
Subsystem: tRNA-uridine 2-thiolation (mammalian mitochondria)

1. cysteine desulfurase;L-cysteine:[protein cysteine] sulfurtransferase
   L-cysteine + -Cys- -> L-alanine + C15812  (system)
   Genes: WP_008981308.1 or WP_008982802.1
Subsystem: tRNA-uridine 2-thiolation (thermophilic bacteria)

1. cysteine desulfurase;L-cysteine:[protein cysteine] sulfurtransferase
   L-cysteine + -Cys- -> L-alanine + C15812  (system)
   Genes: WP_008981308.1 or WP_008982802.1
2. 1-deoxy-D-xylulose-5-phosphate synthase;1-deoxy-D-xylulose 5-phosphate synthase;1-deoxyxylulose-5-phosphate synthase, EC 2.2.1.7
   D-glyceraldehyde 3-phosphate + H+ + pyruvate -> CO2 + 1-deoxy-D-xylulose 5-phosphate  (system)
   Genes: WP_008981090.1 or WP_147622233.1
Subsystem: thiazole biosynthesis II (aerobic bacteria)

1. allose-6-phosphate isomerase
   aldehydo-D-allose 6-phosphate <-> D-allulose 6-phosphate  (system)
   Genes: WP_008982048.1
Subsystem: D-allose degradation

1. 1-deoxy-D-xylulose-5-phosphate synthase;1-deoxy-D-xylulose 5-phosphate synthase;1-deoxyxylulose-5-phosphate synthase, EC 2.2.1.7
   D-glyceraldehyde 3-phosphate + H+ + pyruvate -> CO2 + 1-deoxy-D-xylulose 5-phosphate  (system)
   Genes: WP_008981090.1 or WP_147622233.1
2. phosphoserine aminotransferase;phosphohydroxythreonine aminotransferase, EC 2.6.1.52
   (3R)-3-hydroxy-2-oxo-4 phosphooxybutanoate + L-glutamate <-> 2-oxoglutarate + 4-phosphooxy-L-threonine  (system)
   Genes: WP_020989884.1
Subsystem: pyridoxal 5'-phosphate biosynthesis I

1. dUTP diphosphatase;dUTP pyrophosphohydrolase;deoxyuridine 5'-triphosphate nucleotidohydrolase;deoxyuridine triphosphatase, EC 3.6.1.23, 3.6.1.9
   dUTP + H2O -> dUMP + diphosphate + H+  (system)
   Genes: WP_008981269.1
Subsystem: pyrimidine deoxyribonucleotides dephosphorylation

1. glucose-1-phosphate thymidylyltransferase;dTDP-glucose pyrophosphorylase, EC 2.7.7.24
   alpha-D-glucopyranose 1-phosphate + H+ + dTTP -> dTDP-alpha-D-glucose + diphosphate  (system)
   Genes: WP_008981006.1
2. dTDP-glucose 4,6-dehydratase;dTDP-D-glucose 4,6-dehydratase;dTDP-glucose-4,6-dehydratase, EC 4.2.1.46
   dTDP-alpha-D-glucose -> dTDP-4-dehydro-6-deoxy-alpha-D-glucopyranose + H2O  (system)
   Genes: WP_008980675.1
Subsystem: dTDP-3-acetamido-3,6-dideoxy-alpha-D-glucose biosynthesis

1. glucose-1-phosphate thymidylyltransferase;dTDP-glucose pyrophosphorylase, EC 2.7.7.24
   alpha-D-glucopyranose 1-phosphate + H+ + dTTP -> dTDP-alpha-D-glucose + diphosphate  (system)
   Genes: WP_008981006.1
2. dTDP-glucose 4,6-dehydratase;dTDP-D-glucose 4,6-dehydratase;dTDP-glucose-4,6-dehydratase, EC 4.2.1.46
   dTDP-alpha-D-glucose -> dTDP-4-dehydro-6-deoxy-alpha-D-glucopyranose + H2O  (system)
   Genes: WP_008980675.1
Subsystem: dTDP-3-acetamido-alpha-D-fucose biosynthesis

1. glucose-1-phosphate thymidylyltransferase;dTDP-glucose pyrophosphorylase, EC 2.7.7.24
   alpha-D-glucopyranose 1-phosphate + H+ + dTTP -> dTDP-alpha-D-glucose + diphosphate  (system)
   Genes: WP_008981006.1
2. dTDP-glucose 4,6-dehydratase;dTDP-D-glucose 4,6-dehydratase;dTDP-glucose-4,6-dehydratase, EC 4.2.1.46
   dTDP-alpha-D-glucose -> dTDP-4-dehydro-6-deoxy-alpha-D-glucopyranose + H2O  (system)
   Genes: WP_008980675.1
Subsystem: dTDP-4-O-demethyl-beta-L-noviose biosynthesis

1. glucose-1-phosphate thymidylyltransferase;dTDP-glucose pyrophosphorylase, EC 2.7.7.24
   alpha-D-glucopyranose 1-phosphate + H+ + dTTP -> dTDP-alpha-D-glucose + diphosphate  (system)
   Genes: WP_008981006.1
2. dTDP-glucose 4,6-dehydratase;dTDP-D-glucose 4,6-dehydratase;dTDP-glucose-4,6-dehydratase, EC 4.2.1.46
   dTDP-alpha-D-glucose -> dTDP-4-dehydro-6-deoxy-alpha-D-glucopyranose + H2O  (system)
   Genes: WP_008980675.1
Subsystem: dTDP-6-deoxy-alpha-D-allose biosynthesis

1. glucose-1-phosphate thymidylyltransferase;dTDP-glucose pyrophosphorylase, EC 2.7.7.24
   alpha-D-glucopyranose 1-phosphate + H+ + dTTP -> dTDP-alpha-D-glucose + diphosphate  (system)
   Genes: WP_008981006.1
2. dTDP-glucose 4,6-dehydratase;dTDP-D-glucose 4,6-dehydratase;dTDP-glucose-4,6-dehydratase, EC 4.2.1.46
   dTDP-alpha-D-glucose -> dTDP-4-dehydro-6-deoxy-alpha-D-glucopyranose + H2O  (system)
   Genes: WP_008980675.1
Subsystem: dTDP-D-desosamine biosynthesis

1. glucose-1-phosphate thymidylyltransferase;dTDP-glucose pyrophosphorylase, EC 2.7.7.24
   alpha-D-glucopyranose 1-phosphate + H+ + dTTP -> dTDP-alpha-D-glucose + diphosphate  (system)
   Genes: WP_008981006.1
2. dTDP-glucose 4,6-dehydratase;dTDP-D-glucose 4,6-dehydratase;dTDP-glucose-4,6-dehydratase, EC 4.2.1.46
   dTDP-alpha-D-glucose -> dTDP-4-dehydro-6-deoxy-alpha-D-glucopyranose + H2O  (system)
   Genes: WP_008980675.1
Subsystem: dTDP-D-ravidosamine and dTDP-4-acetyl-D-ravidosamine biosynthesis

1. glucose-1-phosphate thymidylyltransferase;dTDP-glucose pyrophosphorylase, EC 2.7.7.24
   alpha-D-glucopyranose 1-phosphate + H+ + dTTP -> dTDP-alpha-D-glucose + diphosphate  (system)
   Genes: WP_008981006.1
2. dTDP-glucose 4,6-dehydratase;dTDP-D-glucose 4,6-dehydratase;dTDP-glucose-4,6-dehydratase, EC 4.2.1.46
   dTDP-alpha-D-glucose -> dTDP-4-dehydro-6-deoxy-alpha-D-glucopyranose + H2O  (system)
   Genes: WP_008980675.1
Subsystem: dTDP-L-daunosamine biosynthesis

1. glucose-1-phosphate thymidylyltransferase;dTDP-glucose pyrophosphorylase, EC 2.7.7.24
   alpha-D-glucopyranose 1-phosphate + H+ + dTTP -> dTDP-alpha-D-glucose + diphosphate  (system)
   Genes: WP_008981006.1
2. dTDP-glucose 4,6-dehydratase;dTDP-D-glucose 4,6-dehydratase;dTDP-glucose-4,6-dehydratase, EC 4.2.1.46
   dTDP-alpha-D-glucose -> dTDP-4-dehydro-6-deoxy-alpha-D-glucopyranose + H2O  (system)
   Genes: WP_008980675.1
Subsystem: dTDP-L-megosamine biosynthesis

1. glucose-1-phosphate thymidylyltransferase;dTDP-glucose pyrophosphorylase, EC 2.7.7.24
   alpha-D-glucopyranose 1-phosphate + H+ + dTTP -> dTDP-alpha-D-glucose + diphosphate  (system)
   Genes: WP_008981006.1
2. dTDP-glucose 4,6-dehydratase;dTDP-D-glucose 4,6-dehydratase;dTDP-glucose-4,6-dehydratase, EC 4.2.1.46
   dTDP-alpha-D-glucose -> dTDP-4-dehydro-6-deoxy-alpha-D-glucopyranose + H2O  (system)
   Genes: WP_008980675.1
Subsystem: dTDP-L-mycarose biosynthesis

1. glucose-1-phosphate thymidylyltransferase;dTDP-glucose pyrophosphorylase, EC 2.7.7.24
   alpha-D-glucopyranose 1-phosphate + H+ + dTTP -> dTDP-alpha-D-glucose + diphosphate  (system)
   Genes: WP_008981006.1
2. dTDP-glucose 4,6-dehydratase;dTDP-D-glucose 4,6-dehydratase;dTDP-glucose-4,6-dehydratase, EC 4.2.1.46
   dTDP-alpha-D-glucose -> dTDP-4-dehydro-6-deoxy-alpha-D-glucopyranose + H2O  (system)
   Genes: WP_008980675.1
Subsystem: dTDP-L-rhamnose biosynthesis

1. glucose-1-phosphate thymidylyltransferase;dTDP-glucose pyrophosphorylase, EC 2.7.7.24
   alpha-D-glucopyranose 1-phosphate + H+ + dTTP -> dTDP-alpha-D-glucose + diphosphate  (system)
   Genes: WP_008981006.1
2. dTDP-glucose 4,6-dehydratase;dTDP-D-glucose 4,6-dehydratase;dTDP-glucose-4,6-dehydratase, EC 4.2.1.46
   dTDP-alpha-D-glucose -> dTDP-4-dehydro-6-deoxy-alpha-D-glucopyranose + H2O  (system)
   Genes: WP_008980675.1
Subsystem: dTDP-N-acetylthomosamine biosynthesis

1. glucose-1-phosphate thymidylyltransferase;dTDP-glucose pyrophosphorylase, EC 2.7.7.24
   alpha-D-glucopyranose 1-phosphate + H+ + dTTP -> dTDP-alpha-D-glucose + diphosphate  (system)
   Genes: WP_008981006.1
2. dTDP-glucose 4,6-dehydratase;dTDP-D-glucose 4,6-dehydratase;dTDP-glucose-4,6-dehydratase, EC 4.2.1.46
   dTDP-alpha-D-glucose -> dTDP-4-dehydro-6-deoxy-alpha-D-glucopyranose + H2O  (system)
   Genes: WP_008980675.1
Subsystem: dTDP-N-acetylviosamine biosynthesis

1. glucose-1-phosphate thymidylyltransferase;dTDP-glucose pyrophosphorylase, EC 2.7.7.24
   alpha-D-glucopyranose 1-phosphate + H+ + dTTP -> dTDP-alpha-D-glucose + diphosphate  (system)
   Genes: WP_008981006.1
2. dTDP-glucose 4,6-dehydratase;dTDP-D-glucose 4,6-dehydratase;dTDP-glucose-4,6-dehydratase, EC 4.2.1.46
   dTDP-alpha-D-glucose -> dTDP-4-dehydro-6-deoxy-alpha-D-glucopyranose + H2O  (system)
   Genes: WP_008980675.1
Subsystem: dTDP-alpha-D-mycaminose biosynthesis

1. glucose-1-phosphate thymidylyltransferase;dTDP-glucose pyrophosphorylase, EC 2.7.7.24
   alpha-D-glucopyranose 1-phosphate + H+ + dTTP -> dTDP-alpha-D-glucose + diphosphate  (system)
   Genes: WP_008981006.1
2. dTDP-glucose 4,6-dehydratase;dTDP-D-glucose 4,6-dehydratase;dTDP-glucose-4,6-dehydratase, EC 4.2.1.46
   dTDP-alpha-D-glucose -> dTDP-4-dehydro-6-deoxy-alpha-D-glucopyranose + H2O  (system)
   Genes: WP_008980675.1
Subsystem: dTDP-beta-L-4-epi-vancosamine biosynthesis

1. Indole-3-glycerol phosphate lyase;;indoleglycerol phosphate aldolase;indole-3-glycerol phosphate lyase, EC 4.1.2.8
   (1S,2R)-1-C-(indol-3-yl)glycerol 3-phosphate <-> D-glyceraldehyde 3-phosphate + indole  (system)
   Genes: WP_008980678.1
Subsystem: DIBOA-glucoside biosynthesis

1. dimethylmaleate hydratase, EC 4.2.1.85
   (2R,3S)-2,3-dimethylmalate <-> dimethylmaleate + H2O  (system)
   Genes: WP_008980665.1 or WP_008980666.1
2. 2,3-dimethylmalate lyase, EC 4.1.3.32
   (2R,3S)-2,3-dimethylmalate -> propanoate + pyruvate  (system)
   Genes: WP_008980849.1
Subsystem: nicotinate degradation III

1. dihydrouracil hydrolase;dihydrouracil amidohydrolase;dihydropyrimidinase;5,6-dihydrouracil dihydropyrimidinase;dihydropyrimidase, EC 3.5.2.2
   5,6-dihydrouracil + H2O <-> 3-ureidopropanoate + H+  (system)
   Genes: WP_008982699.1
Subsystem: uracil degradation I (reductive)

1. diacylglycerol kinase, EC 2.7.1.107
   ATP + 1,2-Diacyl-sn-glycerol -> ADP + 1-acyl-2-hexadecenoyl-sn-glycero-3-phosphate + H+  (system)
   Genes: WP_008979912.1
Subsystem: phosphatidate metabolism, as a signaling molecule

1. dGDP kinase, EC 2.7.4.6
   ATP + dGDP -> ADP + dGTP  (system)
   Genes: WP_040649803.1
Subsystem: guanosine deoxyribonucleotides de novo biosynthesis I

1. dGDP kinase, EC 2.7.4.6
   ATP + dGDP -> ADP + dGTP  (system)
   Genes: WP_040649803.1
Subsystem: guanosine deoxyribonucleotides de novo biosynthesis II

1. deoxyribose-phosphate aldolase, EC 4.1.2.4
   DEOXY-RIBOSE-5P <-> acetaldehyde + D-glyceraldehyde 3-phosphate  (system)
   Genes: WP_008981818.1
Subsystem: 2'-deoxy-alpha-D-ribose 1-phosphate degradation

1. deoxyinosine phosphorylase, EC 2.4.2.1
   2'-deoxyinosine + phosphate <-> 2-deoxy-alpha-D-ribose 1-phosphate + hypoxanthine  (system)
   Genes: WP_008981280.1
2. deoxyguanosine phosphorylase, EC 2.4.2.1
   2'-deoxyguanosine + phosphate <-> 2-deoxy-alpha-D-ribose 1-phosphate + guanine  (system)
   Genes: WP_008981280.1
Subsystem: purine deoxyribonucleosides degradation I

1. deoxyinosine phosphorylase, EC 2.4.2.1
   2'-deoxyinosine + phosphate <-> 2-deoxy-alpha-D-ribose 1-phosphate + hypoxanthine  (system)
   Genes: WP_008981280.1
2. deoxyguanosine phosphorylase, EC 2.4.2.1
   2'-deoxyguanosine + phosphate <-> 2-deoxy-alpha-D-ribose 1-phosphate + guanine  (system)
   Genes: WP_008981280.1
Subsystem: purine deoxyribonucleosides degradation II

1. 2-keto-3-deoxygluconate kinase;2-dehydro-3-deoxygluconokinase;2-keto-3-deoxy-gluconate kinase;2-dehydro-3-deoxy-D-gluconate kinase;2-dehydro-3-deoxygluconate kinase, EC 2.7.1.178, 2.7.1.45
   2-dehydro-3-deoxy-D-gluconate + ATP -> 2-dehydro-3-deoxy-D-gluconate 6-phosphate + ADP + H+  (system)
   Genes: WP_020989754.1
Subsystem: alginate degradation

1. 7,8-diaminopelargonic acid synthase;7,8-diaminopelargonic acid aminotransferase, EC 2.6.1.62
   8-amino-7-oxononanoate + S-Adenosyl-L-methionine <-> 7,8-diaminopelargonate + S-adenosyl-4-methylsulfanyl-2-oxobutanoate  (system)
   Genes: WP_008981658.1
2. biotin synthase, EC 2.8.1.6
   dethiobiotin + 2 Reduced-2Fe-2S-Ferredoxins + 2 S-Adenosyl-L-methionine + S-sulfanyl-[sulfur acceptor] -> biotin + 2 5'-deoxyadenosine + 2 L-methionine + 2 Oxidized-2Fe-2S-Ferredoxins + Unsulfurated-Sulfur-Acceptors  (system)
   Genes: WP_020989551.1
Subsystem: biotin biosynthesis from 8-amino-7-oxononanoate I

1. D-xylitol dehydrogenase;NAD-xylitol dehydrogenase;NAD+-dependent xylitol dehydrogenase;NAD-dependent xylitol dehydrogenase, EC 1.1.1.9
   NAD+ + xylitol <-> D-xylulose + NADH + H+  (system)
   Genes: WP_008980095.1
2. D-xylulokinase;xylulose kinase;D-xyulokinase;D-xylulose kinase, EC 2.7.1.17
   ATP + D-xylulose -> ADP + H+ + D-xylulose 5-phosphate  (system)
   Genes: WP_008982203.1 or WP_008982818.1
Subsystem: xylitol degradation

1. N6-L-threonylcarbamoyladenine synthase, EC 2.3.1.234
   (L-threonylcarbamoyl)adenylate + 16S -rRNA adenine -> AMP + N6-L-threonylcarbamoyladenine37-tRNAs  (system)
   Genes: WP_020989858.1
Subsystem: N6-L-threonylcarbamoyladenosine37-modified tRNA biosynthesis

1. cytidine deaminase, EC 3.5.4.5
   cytidine + H+ + H2O -> ammonium + uridine  (system)
   Genes: WP_008979898.1
2. uridine phosphorylase, EC 2.4.2.2, 2.4.2.3
   phosphate + uridine <-> alpha-D-ribose-1-phosphate + uracil  (system)
   Genes: WP_008981376.1
Subsystem: pyrimidine ribonucleosides degradation

1. cytidine deaminase, EC 3.5.4.5
   cytidine + H+ + H2O -> ammonium + uridine  (system)
   Genes: WP_008979898.1
Subsystem: pyrimidine ribonucleosides salvage I

1. cytidine deaminase, EC 3.5.4.5
   cytidine + H+ + H2O -> ammonium + uridine  (system)
   Genes: WP_008979898.1
Subsystem: pyrimidine ribonucleosides salvage II

1. 2'-deoxycytidine deaminase, EC 3.5.4.5
   2'-deoxycytidine + H+ + H2O -> ammonium + 2'-deoxyuridine  (system)
   Genes: WP_008979898.1
Subsystem: pyrimidine deoxyribonucleosides degradation

1. 2'-deoxycytidine deaminase, EC 3.5.4.5
   2'-deoxycytidine + H+ + H2O -> ammonium + 2'-deoxyuridine  (system)
   Genes: WP_008979898.1
2. dTMP synthase;thymidylate synthase;5,10-methylenetetrahydrofolate:dUMP C-methyltransferase, EC 2.1.1.45
   dUMP + (-)CH2H4folate -> DIHYDROFOLATE-GLU-N + dTMP  (system)
   Genes: WP_008979998.1
Subsystem: pyrimidine deoxyribonucleosides salvage

1. cytosine deaminase, EC 3.5.4.1
   cytosine + H+ + H2O -> ammonium + uracil  (system)
   Genes: WP_008980350.1
Subsystem: pyrimidine nucleobases salvage II

1. cytosine deaminase, EC 3.5.4.1
   cytosine + H+ + H2O -> ammonium + uracil  (system)
   Genes: WP_008980350.1
Subsystem: pyrimidine ribonucleosides salvage III

1. O-ureido-serine racemase, EC 5.1.1.19
   O-ureido-L-serine <-> O-ureido-D-serine  (system)
   Genes: WP_020989927.1
   Evidence: PMID 23529730
2. serine acetyltransferase;serine O-acetyltransferase, EC 2.3.1.30
   acetyl-CoA + L-serine -> O-acetyl-L-serine + CoA  (system)
   Genes: WP_008981781.1
Subsystem: D-cycloserine biosynthesis

1. CTP synthetase;CTP synthase, EC 6.3.4.2
   ATP + L-glutamine + UTP + H2O -> ADP + CTP + L-glutamate + 2 H+ + phosphate  (system)
   Genes: WP_008980331.1
Subsystem: UTP and CTP dephosphorylation I

1. CTP synthetase;CTP synthase, EC 6.3.4.2
   ATP + L-glutamine + UTP + H2O -> ADP + CTP + L-glutamate + 2 H+ + phosphate  (system)
   Genes: WP_008980331.1
Subsystem: UTP and CTP dephosphorylation II

1. chorismate mutase, EC 5.4.99.5
   chorismate <-> prephenate  (system)
   Genes: WP_020989817.1
2. prephenate dehydratase, EC 4.2.1.51
   prephenate + H+ <-> CO2 + 3-phenyl-2-oxopropanoate + H2O  (system)
   Genes: WP_020989817.1
Subsystem: L-phenylalanine biosynthesis I

1. chorismate mutase, EC 5.4.99.5
   chorismate <-> prephenate  (system)
   Genes: WP_020989817.1
Subsystem: L-phenylalanine biosynthesis II

1. chorismate mutase, EC 5.4.99.5
   chorismate <-> prephenate  (system)
   Genes: WP_020989817.1
Subsystem: L-tyrosine biosynthesis I

1. chorismate mutase, EC 5.4.99.5
   chorismate <-> prephenate  (system)
   Genes: WP_020989817.1
Subsystem: L-tyrosine biosynthesis II

1. chorismate mutase, EC 5.4.99.5
   chorismate <-> prephenate  (system)
   Genes: WP_020989817.1
Subsystem: L-tyrosine biosynthesis III

1. chorismate mutase, EC 5.4.99.5
   chorismate <-> prephenate  (system)
   Genes: WP_020989817.1
Subsystem: bacilysin biosynthesis

1. chorismate mutase, EC 5.4.99.5
   chorismate <-> prephenate  (system)
   Genes: WP_020989817.1
2. 5-chloro-5-deoxyribose 1 phosphate phosphatase
   5-chloro-5-deoxyribose 1-phosphate + H2O -> 5-chloro-5-deoxy-D-ribose + phosphate  (system)
   Genes: WP_020989779.1
   Evidence: PMID 19590008
Subsystem: salinosporamide A biosynthesis

1. CMP kinase;cytidine monophosphate kinase, EC 2.7.4.14, 2.7.4.25
   ATP + CMP <-> ADP + CDP  (system)
   Genes: WP_008980590.1
2. CDP kinase, EC 2.7.4.6
   ATP + CDP -> ADP + CTP  (system)
   Genes: WP_040649803.1
Subsystem: CMP phosphorylation

1. UTP diphosphatase;UTP pyrophosphatase, EC 3.6.1.9
   UTP + H2O -> diphosphate + H+ + UMP  (system)
   Genes: WP_008981268.1
   Evidence: PMID 12218018
Subsystem: tunicamycin biosynthesis

1. cardiolipin synthase
   2 L-1-PHOSPHATIDYL-GLYCEROL -> CARDIOLIPIN + glycerol  (system)
   Genes: WP_084203545.1
2. CDP-diacylglycerol glycerol-3-phosphate 3-phosphatidyltransferase;phosphatidylglycerophosphate synthase;CDP-diacylglycerol--glycerol-3-phosphate 3-phosphatidyltransferase;phosphatidylglycerolphosphate synthase, EC 2.7.8.5
   CDP-DAG + sn-glycerol 3-phosphate -> CMP + 1-(3-sn-phosphatidyl)-sn-glycerol 3-phosphate + H+  (system)
   Genes: WP_008982787.1
Subsystem: cardiolipin biosynthesis I

1. valine transaminase;L-valine:2-oxoglutarate aminotransferase;branched chain amino acid transaminase, EC 2.6.1.42
   2-oxoglutarate + L-valine <-> 3-methyl-2-oxobutanoate + L-glutamate  (system)
   Genes: WP_008981953.1
2. alanine racemase, EC 5.1.1.1
   L-alanine <-> D-alanine  (system)
   Genes: WP_008980252.1 or WP_008981680.1
Subsystem: L-alanine biosynthesis I

1. valine transaminase;L-valine:2-oxoglutarate aminotransferase;branched chain amino acid transaminase, EC 2.6.1.42
   2-oxoglutarate + L-valine <-> 3-methyl-2-oxobutanoate + L-glutamate  (system)
   Genes: WP_008981953.1
Subsystem: L-valine degradation I

1. valine transaminase;L-valine:2-oxoglutarate aminotransferase;branched chain amino acid transaminase, EC 2.6.1.42
   2-oxoglutarate + L-valine <-> 3-methyl-2-oxobutanoate + L-glutamate  (system)
   Genes: WP_008981953.1
Subsystem: L-valine degradation II

1. L-leucine:2-oxoglutarate aminotransferase;leucine aminotransferase;leucine transaminase, EC 2.6.1.6, 2.6.1.42
   2-oxoglutarate + L-leucine <-> 4-methyl-2-oxopentanoate + L-glutamate  (system)
   Genes: WP_008981953.1
Subsystem: L-leucine biosynthesis

1. L-leucine:2-oxoglutarate aminotransferase;leucine aminotransferase;leucine transaminase, EC 2.6.1.6, 2.6.1.42
   2-oxoglutarate + L-leucine <-> 4-methyl-2-oxopentanoate + L-glutamate  (system)
   Genes: WP_008981953.1
Subsystem: L-leucine degradation I

1. L-leucine:2-oxoglutarate aminotransferase;leucine aminotransferase;leucine transaminase, EC 2.6.1.6, 2.6.1.42
   2-oxoglutarate + L-leucine <-> 4-methyl-2-oxopentanoate + L-glutamate  (system)
   Genes: WP_008981953.1
Subsystem: L-leucine degradation III

1. L-leucine:2-oxoglutarate aminotransferase;leucine aminotransferase;leucine transaminase, EC 2.6.1.6, 2.6.1.42
   2-oxoglutarate + L-leucine <-> 4-methyl-2-oxopentanoate + L-glutamate  (system)
   Genes: WP_008981953.1
Subsystem: L-leucine degradation IV (Stickland reaction)

1. branched-chain-amino-acid aminotransferase;isoleucine transaminase;L-isoleucine:2-oxoglutarate aminotransferase, EC 2.6.1.42
   2-oxoglutarate + L-isoleucine <-> (S)-3-methyl-2-oxopentanoate + L-glutamate  (system)
   Genes: WP_008981953.1
Subsystem: L-isoleucine biosynthesis V

1. branched-chain-amino-acid aminotransferase;isoleucine transaminase;L-isoleucine:2-oxoglutarate aminotransferase, EC 2.6.1.42
   2-oxoglutarate + L-isoleucine <-> (S)-3-methyl-2-oxopentanoate + L-glutamate  (system)
   Genes: WP_008981953.1
Subsystem: L-isoleucine degradation I

1. branched-chain-amino-acid aminotransferase;isoleucine transaminase;L-isoleucine:2-oxoglutarate aminotransferase, EC 2.6.1.42
   2-oxoglutarate + L-isoleucine <-> (S)-3-methyl-2-oxopentanoate + L-glutamate  (system)
   Genes: WP_008981953.1
Subsystem: L-isoleucine degradation II

1. aspartate kinase;aspartokinase, EC 2.7.2.4
   ATP + L-aspartate -> ADP + L-aspartyl-4-phosphate  (system)
   Genes: WP_008981544.1
2. aspartate semialdehyde dehydrogenase;aspartate-beta-semialdehyde dehydrogenase;aspartate-semialdehyde dehydrogenase, EC 1.2.1.11
   L-aspartate 4-semialdehyde + NADP+ + phosphate <-> L-aspartyl-4-phosphate + NADPH + H+  (system)
   Genes: WP_008980868.1
Subsystem: L-homoserine biosynthesis

1. aspartate kinase;aspartokinase, EC 2.7.2.4
   ATP + L-aspartate -> ADP + L-aspartyl-4-phosphate  (system)
   Genes: WP_008981544.1
2. aspartate semialdehyde dehydrogenase;aspartate-beta-semialdehyde dehydrogenase;aspartate-semialdehyde dehydrogenase, EC 1.2.1.11
   L-aspartate 4-semialdehyde + NADP+ + phosphate <-> L-aspartyl-4-phosphate + NADPH + H+  (system)
   Genes: WP_008980868.1
Subsystem: ectoine biosynthesis

1. aspartate kinase;aspartokinase, EC 2.7.2.4
   ATP + L-aspartate -> ADP + L-aspartyl-4-phosphate  (system)
   Genes: WP_008981544.1
2. aspartate semialdehyde dehydrogenase;aspartate-beta-semialdehyde dehydrogenase;aspartate-semialdehyde dehydrogenase, EC 1.2.1.11
   L-aspartate 4-semialdehyde + NADP+ + phosphate <-> L-aspartyl-4-phosphate + NADPH + H+  (system)
   Genes: WP_008980868.1
Subsystem: grixazone biosynthesis

1. aspartate kinase;aspartokinase, EC 2.7.2.4
   ATP + L-aspartate -> ADP + L-aspartyl-4-phosphate  (system)
   Genes: WP_008981544.1
2. aspartate semialdehyde dehydrogenase;aspartate-beta-semialdehyde dehydrogenase;aspartate-semialdehyde dehydrogenase, EC 1.2.1.11
   L-aspartate 4-semialdehyde + NADP+ + phosphate <-> L-aspartyl-4-phosphate + NADPH + H+  (system)
   Genes: WP_008980868.1
Subsystem: norspermidine biosynthesis

1. L-asparaginase, EC 3.5.1.38, 3.5.1.1
   L-asparagine + H2O -> ammonium + L-aspartate  (system)
   Genes: WP_020989711.1
Subsystem: L-asparagine degradation I

1. L-asparaginase, EC 3.5.1.38, 3.5.1.1
   L-asparagine + H2O -> ammonium + L-aspartate  (system)
   Genes: WP_020989711.1
2. aspartate aminotransferase;aspartate transaminase, EC 2.6.1.1
   2-oxoglutarate + L-aspartate <-> L-glutamate + oxaloacetate  (system)
   Genes: WP_020989615.1
Subsystem: L-asparagine degradation III (mammalian)

1. L-asparaginase, EC 3.5.1.38, 3.5.1.1
   L-asparagine + H2O -> ammonium + L-aspartate  (system)
   Genes: WP_020989711.1
Subsystem: superpathway of L-aspartate and L-asparagine biosynthesis

1. L-aspartate:ammonia ligase (AMP-forming);asparagine synthetase, EC 6.3.1.1
   ammonium + ATP + L-aspartate -> AMP + L-asparagine + diphosphate + H+  (system)
   Genes: WP_008981664.1
Subsystem: L-asparagine biosynthesis II

1. arginosuccinate synthetase;argininosuccinate synthase, EC 6.3.4.5
   ATP + L-aspartate + L-citrulline -> AMP + L-arginino-succinate + diphosphate + H+  (system)
   Genes: WP_008980297.1
2. argininosuccinate lyase;argininosuccinase, EC 4.3.2.1
   L-arginino-succinate <-> L-arginine + fumarate  (system)
   Genes: WP_008980298.1
Subsystem: nitric oxide biosynthesis II (mammals)

1. anthranilate synthase, EC 4.1.3.27
   chorismate + L-glutamine <-> anthranilate + L-glutamate + H+ + pyruvate  (system)
   Genes: WP_008980676.1
Subsystem: 4-hydroxy-2(1H)-quinolone biosynthesis

1. anthranilate synthase, EC 4.1.3.27
   chorismate + L-glutamine <-> anthranilate + L-glutamate + H+ + pyruvate  (system)
   Genes: WP_008980676.1
Subsystem: acridone alkaloid biosynthesis

1. alpha-galactosidase;melibiose alpha-galactosidase, EC 3.2.1.22
   melibiose + H2O -> Galactose + D-Glucose  (system)
   Genes: WP_008981598.1
   Evidence: PMID 5418105, 976079
Subsystem: melibiose degradation

1. 4,4'-diaponeurosporenal dehydrogenase
   4,4'-diaponeurosporenal + NAD+ + H2O -> 4,4'-diaponeurosporenoate + NADH + 2 H+  (system)
   Genes: WP_020989692.1
Subsystem: staphyloxanthin biosynthesis

1. aldose 1-epimerase, EC 5.1.3.3
   alpha-D-glucopyranose <-> beta-D-glucopyranose  (system)
   Genes: WP_008981617.1
Subsystem: trehalose degradation VI (periplasmic)

1. alanine racemase, EC 5.1.1.1
   L-alanine <-> D-alanine  (system)
   Genes: WP_008980252.1 or WP_008981680.1
Subsystem: L-alanine degradation I

1. agmatinase, EC 3.5.3.11
   agmatine + H2O -> putrescine + urea  (system)
   Genes: WP_008982668.1
Subsystem: L-arginine degradation III (arginine decarboxylase/agmatinase pathway)

1. agmatinase, EC 3.5.3.11
   agmatine + H2O -> putrescine + urea  (system)
   Genes: WP_008982668.1
Subsystem: putrescine biosynthesis I

1. agmatinase, EC 3.5.3.11
   agmatine + H2O -> putrescine + urea  (system)
   Genes: WP_008982668.1
Subsystem: putrescine biosynthesis IV

1. S-adenosylhomocysteine hydrolase;adenosylhomocysteinase, EC 3.3.1.1
   S-adenosyl-L-homocysteine + H2O -> adenosine + L-homocysteine  (system)
   Genes: WP_008981816.1
2. methionine adenosyltransferase;S-adenosylmethionine synthetase;S-adenosylmethionine synthase, EC 2.5.1.6
   ATP + L-methionine + H2O -> diphosphate + phosphate + S-Adenosyl-L-methionine  (system)
   Genes: WP_008980744.1 or WP_008981817.1
Subsystem: L-methionine degradation I (to L-homocysteine)

1. S-adenosylhomocysteine hydrolase;adenosylhomocysteinase, EC 3.3.1.1
   S-adenosyl-L-homocysteine + H2O -> adenosine + L-homocysteine  (system)
   Genes: WP_008981816.1
2. methionine adenosyltransferase;S-adenosylmethionine synthetase;S-adenosylmethionine synthase, EC 2.5.1.6
   ATP + L-methionine + H2O -> diphosphate + phosphate + S-Adenosyl-L-methionine  (system)
   Genes: WP_008980744.1 or WP_008981817.1
Subsystem: S-adenosyl-L-methionine cycle II

1. fatty acid:CoA ligase (AMP-forming);Long-chain-fatty-acid--CoA ligase 5;fatty acid-CoA ligase;Long-chain-fatty-acid--CoA ligase ACSBG1;short chain acyl-CoA synthetase;Long-chain-fatty-acid--CoA ligase 6;fatty acyl-CoA synthetase;Long-chain-fatty-acid--CoA ligase 3;2,3,4-saturated fatty acyl-CoA ligase;long-chain acyl-CoA synthetase;Long-chain-fatty-acid--CoA ligase ACSBG2;Long-chain-fatty-acid--CoA ligase 4, EC 6.2.1.3
   ATP + CoA + CPD66-39 -> AMP + diphosphate + Saturated-Fatty-Acyl-CoA  (system)
   Genes: WP_008982102.1
Subsystem: fatty acid beta-oxidation (peroxisome, yeast)

1. fatty acid:CoA ligase (AMP-forming);Long-chain-fatty-acid--CoA ligase 5;fatty acid-CoA ligase;Long-chain-fatty-acid--CoA ligase ACSBG1;short chain acyl-CoA synthetase;Long-chain-fatty-acid--CoA ligase 6;fatty acyl-CoA synthetase;Long-chain-fatty-acid--CoA ligase 3;2,3,4-saturated fatty acyl-CoA ligase;long-chain acyl-CoA synthetase;Long-chain-fatty-acid--CoA ligase ACSBG2;Long-chain-fatty-acid--CoA ligase 4, EC 6.2.1.3
   ATP + CoA + CPD66-39 -> AMP + diphosphate + Saturated-Fatty-Acyl-CoA  (system)
   Genes: WP_008982102.1
Subsystem: fatty acid beta-oxidation I

1. fatty acid:CoA ligase (AMP-forming);Long-chain-fatty-acid--CoA ligase 5;fatty acid-CoA ligase;Long-chain-fatty-acid--CoA ligase ACSBG1;short chain acyl-CoA synthetase;Long-chain-fatty-acid--CoA ligase 6;fatty acyl-CoA synthetase;Long-chain-fatty-acid--CoA ligase 3;2,3,4-saturated fatty acyl-CoA ligase;long-chain acyl-CoA synthetase;Long-chain-fatty-acid--CoA ligase ACSBG2;Long-chain-fatty-acid--CoA ligase 4, EC 6.2.1.3
   ATP + CoA + CPD66-39 -> AMP + diphosphate + Saturated-Fatty-Acyl-CoA  (system)
   Genes: WP_008982102.1
Subsystem: fatty acid beta-oxidation II (peroxisome)

1. fatty acid:CoA ligase (AMP-forming);Long-chain-fatty-acid--CoA ligase 5;fatty acid-CoA ligase;Long-chain-fatty-acid--CoA ligase ACSBG1;short chain acyl-CoA synthetase;Long-chain-fatty-acid--CoA ligase 6;fatty acyl-CoA synthetase;Long-chain-fatty-acid--CoA ligase 3;2,3,4-saturated fatty acyl-CoA ligase;long-chain acyl-CoA synthetase;Long-chain-fatty-acid--CoA ligase ACSBG2;Long-chain-fatty-acid--CoA ligase 4, EC 6.2.1.3
   ATP + CoA + CPD66-39 -> AMP + diphosphate + Saturated-Fatty-Acyl-CoA  (system)
   Genes: WP_008982102.1
Subsystem: fatty acid beta-oxidation VI (peroxisome)

1. serine acetyltransferase;serine O-acetyltransferase, EC 2.3.1.30
   acetyl-CoA + L-serine -> O-acetyl-L-serine + CoA  (system)
   Genes: WP_008981781.1
2. cysteine synthase;L-cysteine synthase;O-acetylserine sulfhydrylase, EC 2.5.1.47
   O-acetyl-L-serine + hydrogen sulfide <-> acetate + L-cysteine + H+  (system)
   Genes: WP_008980161.1 or WP_008982803.1
Subsystem: L-cysteine biosynthesis I

1. N-acetylneuraminate lyase, EC 4.1.3.3
   Neu5Ac <-> N-Acetyl-D-mannosamine + pyruvate  (system)
   Genes: WP_008981834.1
Subsystem: N-acetylneuraminate and N-acetylmannosamine degradation I

1. N-acetylneuraminate lyase, EC 4.1.3.3
   Neu5Ac <-> N-Acetyl-D-mannosamine + pyruvate  (system)
   Genes: WP_008981834.1
Subsystem: N-acetylneuraminate and N-acetylmannosamine degradation II

1. acetylornithine aminotransferase;acetylornithine transaminase;N-acetylornithine aminotransferase, EC 2.6.1.11
   2-oxoglutarate + N-acetyl-L-ornithine <-> N-acetyl-L-glutamate 5-semialdehyde + L-glutamate  (system)
   Genes: WP_008981651.1
2. acetylglutamate kinase, EC 2.7.2.8
   N-acetyl-L-glutamate + ATP <-> ADP + N-acetylglutamyl-phosphate  (system)
   Genes: WP_040649748.1
Subsystem: L-ornithine biosynthesis I

1. O-acetylhomoserine sulfhydrylase, EC 2.5.1.49
   O-acetyl-L-homoserine + hydrogen sulfide <-> acetate + L-homocysteine + H+  (system)
   Genes: WP_008981611.1 or WP_020990030.1
Subsystem: L-homocysteine biosynthesis

1. acetyl-CoA C-acetyltransferase;acetoacetyl-CoA thiolase;acetyl-CoA acetyltransferase;acetoacetyl-CoA beta-ketothiolase, EC 2.3.1.9
   2 acetyl-CoA <-> acetoacetyl-CoA + CoA  (system)
   Genes: WP_020989957.1
2. (S)-3-hydroxybutyryl-CoA dehydrogenase;hydroxybutyryl-coA dehydrogenase;(S)-3-hydroxybutanoyl-CoA dehydrogeanse, EC 1.1.1.35
   NAD+ + (S)-3-hydroxybutanoyl-CoA <-> acetoacetyl-CoA + NADH + H+  (system)
   Genes: WP_008980057.1 or WP_008981912.1
Subsystem: (R)- and (S)-3-hydroxybutanoate biosynthesis (engineered)